Vitamin B6 metabolism in Saccharomonospora viridis DSM 43017
Subsystem of KBase model GCF_000023865.1, a genome-scale metabolic model of Saccharomonospora viridis DSM 43017. It holds 6 reactions and 7 genes.
The model file names no subsystems; reactions are grouped by the subsystem or pathway that their identifiers have in BiGG, VMH, KEGG or MetaCyc, so a group may be only a fragment of its pathway.

reaction | equation | compartment | EC | gene rule | PMID
D-erythrose 4-phosphate:NAD+ oxidoreductase | H2O + NAD + D-Erythrose4-phosphate → NADH + 2 H+ + 4-Phosphoerythronate | cytosol | 1.2.1.72 | SVIR_RS11170 and SVIR_RS07725 | -
Pyridoxamine-5'-phosphate:oxygen oxidoreductase (deaminating) | H2O + O2 + Pyridoxamine phosphate → NH3 + Pyridoxal phosphate + H2O2 | cytosol | 1.4.3.5 | SVIR_RS16550 | -
O-Phospho-4-hydroxy-L-threonine phospho-lyase (adding water) | H2O + 4-(Phosphonooxy)-threonine → Phosphate + 4-Hydroxy-L-threonine | cytosol | 4.2.3.1 | SVIR_RS06155 and SVIR_RS14635 | -
Pyridoxal 5-phosphate synthase | L-Glutamine + Glyceraldehyde3-phosphate + D-Ribulose5-phosphate → 3 H2O + Phosphate + Pyridoxal phosphate + L-Glutamate + H+ | cytosol | - | SVIR_RS07295 | -
O-Phospho-4-hydroxy-L-threonine:2-oxoglutarate aminotransferase | 2-Oxoglutarate + 4-(Phosphonooxy)-threonine ⇌ L-Glutamate + 2-Oxo-3-hydroxy-4-phosphobutanoate | cytosol | 2.6.1.52 | SVIR_RS16575 | -
Pyridoxine 5-phosphate:oxygen oxidoreductase (deaminating) | O2 + Pyridoxine phosphate → Pyridoxal phosphate + H2O2 | cytosol | 1.4.3.5 | SVIR_RS16550 | -